Pathway: Degradation of flavonoids - Bifidobacterium dentium JCM 1195 = DSM 20436
KEGG pathway bdn00946
Organism: Bifidobacterium dentium JCM 1195 = DSM 20436 (Prokaryotes > Bacteria > Actinomycetota > Bifidobacterium)
Derived from the reference map by orthology, which does not show that the pathway is active here.
Class: Metabolism > Biosynthesis of other secondary metabolites

## Reactions
* Daidzin => Daidzein. Daidzin + H2O <=> Daidzein + beta-D-Glucose (R13051, EC 3.2.1.21). Catalysed by beta-glucosidase: BBDE_0196, BBDE_0487, BBDE_1572, BBDE_1586, BBDE_1590, BBDE_2119, BBDE_2120, BBDE_2122, BBDE_2020, BBDE_0208, BBDE_2081; beta-glucosidase: BBDE_0908, BBDE_0114.
* Genistin => Genistein. Genistin + H2O <=> Genistein + beta-D-Glucose (R13052, EC 3.2.1.21). Catalysed by beta-glucosidase: BBDE_0196, BBDE_0487, BBDE_1572, BBDE_1586, BBDE_1590, BBDE_2119, BBDE_2120, BBDE_2122, BBDE_2020, BBDE_0208, BBDE_2081; beta-glucosidase: BBDE_0908, BBDE_0114.
* Rutin => Isoquercitrin. Rutin + H2O <=> Isoquercitrin + beta-L-Rhamnose (R13063, EC 3.2.1.40). Catalysed by alpha-L-rhamnosidase: BBDE_0149.
* Isoquercitrin => Quercetin. Isoquercitrin + H2O <=> Quercetin + beta-D-Glucose (R13065, EC 3.2.1.21). Catalysed by beta-glucosidase: BBDE_0196, BBDE_0487, BBDE_1572, BBDE_1586, BBDE_1590, BBDE_2119, BBDE_2120, BBDE_2122, BBDE_2020, BBDE_0208, BBDE_2081; beta-glucosidase: BBDE_0908, BBDE_0114.
* Naringin => Naringenin 7-O-beta-D-glucoside. Naringin + H2O <=> Naringenin 7-O-beta-D-glucoside + beta-L-Rhamnose (R13064, EC 3.2.1.40). Catalysed by alpha-L-rhamnosidase: BBDE_0149.
* Naringenin 7-O-beta-D-glucoside => Naringenin. Naringenin 7-O-beta-D-glucoside + H2O <=> Naringenin + beta-D-Glucose (R13081, EC 3.2.1.21). Catalysed by beta-glucosidase: BBDE_0196, BBDE_0487, BBDE_1572, BBDE_1586, BBDE_1590, BBDE_2119, BBDE_2120, BBDE_2122, BBDE_2020, BBDE_0208, BBDE_2081; beta-glucosidase: BBDE_0908, BBDE_0114.
